# Biosynthesis of secondary metabolites - Novosphingobium humi (part 3 of 3)
KEGG pathway nhum01110
Organism: Novosphingobium humi (Prokaryotes > Bacteria > Alphaproteobacteria > Novosphingobium)
Projected from a reference pathway through KEGG orthologs, so not all of it need apply to this organism.
Only part of this genome's gene assignments is listed here.

## Further reactions
ATP + Glycerol <=> ADP + sn-Glycerol 3-phosphate (R00847, EC 2.7.1.30). Catalysed by glycerol kinase: PQ457_18095, glpK (PQ457_21410).
Links D-Glyceraldehyde and D-Glycerate. D-Glyceraldehyde + NAD+ + H2O <=> D-Glycerate + NADH + H+ (R01752, EC 1.2.1.3). Catalysed by aldehyde dehydrogenase (NAD+): PQ457_02280, PQ457_04840, PQ457_06255, PQ457_09360, PQ457_13870, PQ457_17145, PQ457_17905.
CDP-diacylglycerol <=> Phosphatidylserine. CDP-diacylglycerol + L-Serine <=> CMP + Phosphatidylserine (R01800, EC 2.7.8.8). Catalysed by CDP-diacylglycerol---serine O-phosphatidyltransferase: PQ457_05850.
Phosphatidylserine <=> Phosphatidylethanolamine. Phosphatidylserine <=> Phosphatidylethanolamine + CO2 (R02055, EC 4.1.1.65). Catalysed by phosphatidylserine decarboxylase: PQ457_05845.
Phosphatidate <=> CDP-diacylglycerol. CTP + Phosphatidate <=> Diphosphate + CDP-diacylglycerol (R01799, EC 2.7.7.41). Catalysed by phosphatidate cytidylyltransferase: PQ457_05885.
ADP <=> ATP. ATP + NDP <=> ADP + Nucleoside triphosphate (R00331, EC 2.7.4.6). Catalysed by nucleoside-diphosphate kinase: ndk (PQ457_08505).
L-Glutamate 5-semialdehyde <=> L-Glutamyl 5-phosphate. L-Glutamate 5-semialdehyde + Orthophosphate + NADP+ <=> L-Glutamyl 5-phosphate + NADPH + H+ (R03313, EC 1.2.1.41). Catalysed by glutamate-5-semialdehyde dehydrogenase: PQ457_16080.
N-Acetyl-L-glutamate 5-semialdehyde <=> N-Acetyl-L-glutamate 5-phosphate. N-Acetyl-L-glutamate 5-semialdehyde + Orthophosphate + NADP+ <=> N-Acetyl-L-glutamate 5-phosphate + NADPH + H+ (R03443, EC 1.2.1.38). Catalysed by N-acetyl-gamma-glutamyl-phosphate reductase: argC (PQ457_02750).
L-Ornithine <=> Putrescine. L-Ornithine <=> Putrescine + CO2 (R00670, EC 4.1.1.17). Catalysed by ornithine decarboxylase: PQ457_08670.
S-Adenosylmethioninamine + Putrescine <=> Spermidine. S-Adenosylmethioninamine + Putrescine <=> 5'-Methylthioadenosine + Spermidine (R01920, EC 2.5.1.16). Catalysed by spermidine synthase: PQ457_11205.
sn-Glycerol 3-phosphate <=> Glycerone phosphate. sn-Glycerol 3-phosphate + NAD+ <=> Glycerone phosphate + NADH + H+ (R00842, EC 1.1.1.94). Catalysed by glycerol-3-phosphate dehydrogenase (NAD(P)+): PQ457_13150.
sn-Glycerol 3-phosphate <=> Glycerone phosphate. sn-Glycerol 3-phosphate + NADP+ <=> Glycerone phosphate + NADPH + H+ (R00844, EC 1.1.1.94). Catalysed by glycerol-3-phosphate dehydrogenase (NAD(P)+): PQ457_13150.
sn-Glycerol 3-phosphate <=> Glycerone phosphate. sn-Glycerol 3-phosphate + FAD <=> Glycerone phosphate + FADH2 (R00848, EC 1.1.5.3). Catalysed by glycerol-3-phosphate dehydrogenase: PQ457_18055, glpD (PQ457_21415).
sn-Glycerol 3-phosphate <=> 1-Acyl-sn-glycerol 3-phosphate. Acyl phosphate + sn-Glycerol 3-phosphate <=> 1-Acyl-sn-glycerol 3-phosphate + Orthophosphate (R12241, EC 2.3.1.275). Catalysed by acyl phosphate:glycerol-3-phosphate acyltransferase: plsY (PQ457_12220).
D-Ribulose 5-phosphate <=> D-Xylulose 5-phosphate (R01529, EC 5.1.3.1). Catalysed by ribulose-phosphate 3-epimerase: rpe (PQ457_00355).
2-Polyprenyl-6-methoxy-1,4-benzoquinone <=> 2-Polyprenyl-3-methyl-6-methoxy-1,4-benzoquinone. 2-Polyprenyl-6-methoxy-1,4-benzoquinone + S-Adenosyl-L-methionine <=> 2-Polyprenyl-3-methyl-6-methoxy-1,4-benzoquinone + S-Adenosyl-L-homocysteine (R08774). Catalysed by demethylmenaquinone methyltransferase / 2-methoxy-6-polyprenyl-1,4-benzoquinol methylase: PQ457_02525.
2-Polyprenyl-3-methyl-6-methoxy-1,4-benzoquinone <=> 2-Polyprenyl-3-methyl-5-hydroxy-6-methoxy-1,4-benzoquinone. 2-Polyprenyl-3-methyl-6-methoxy-1,4-benzoquinone + Reduced acceptor + Oxygen <=> 2-Polyprenyl-3-methyl-5-hydroxy-6-methoxy-1,4-benzoquinone + Acceptor + H2O (R08775, EC 1.14.13.-). Catalysed by 3-demethoxyubiquinol 3-hydroxylase: PQ457_16045.
D-Fructose 6-phosphate <=> D-Fructose 1,6-bisphosphate. ATP + D-Fructose 6-phosphate <=> ADP + D-Fructose 1,6-bisphosphate (R00756, EC 2.7.1.11). Catalysed by 6-phosphofructokinase 2: PQ457_00630.
D-Fructose 1,6-bisphosphate <=> Glycerone phosphate + D-Glyceraldehyde 3-phosphate (R01068, EC 4.1.2.13). Catalysed by fructose-bisphosphate aldolase, class I: PQ457_06065.
D-Glyceraldehyde 3-phosphate <=> Glycerone phosphate (R01015, EC 5.3.1.1). Catalysed by triosephosphate isomerase (TIM): tpiA (PQ457_04465).
D-Glyceraldehyde 3-phosphate <=> 3-Phospho-D-glyceroyl phosphate. D-Glyceraldehyde 3-phosphate + Orthophosphate + NAD+ <=> 3-Phospho-D-glyceroyl phosphate + NADH + H+ (R01061, EC 1.2.1.12). Catalysed by glyceraldehyde 3-phosphate dehydrogenase (phosphorylating): gap (PQ457_06055).
D-Glyceraldehyde 3-phosphate + D-Fructose 6-phosphate <=> D-Erythrose 4-phosphate + D-Xylulose 5-phosphate. D-Fructose 6-phosphate + D-Glyceraldehyde 3-phosphate <=> D-Erythrose 4-phosphate + D-Xylulose 5-phosphate (R01067, EC 2.2.1.1). Catalysed by transketolase: tkt (PQ457_06050).
D-Glyceraldehyde 3-phosphate + Sedoheptulose 7-phosphate <=> D-Xylulose 5-phosphate + D-Ribose 5-phosphate. Sedoheptulose 7-phosphate + D-Glyceraldehyde 3-phosphate <=> D-Ribose 5-phosphate + D-Xylulose 5-phosphate (R01641, EC 2.2.1.1). Catalysed by transketolase: tkt.
D-Ribose 5-phosphate <=> 5-Phospho-alpha-D-ribose 1-diphosphate. ATP + D-Ribose 5-phosphate <=> AMP + 5-Phospho-alpha-D-ribose 1-diphosphate (R01049, EC 2.7.6.1). Catalysed by ribose-phosphate pyrophosphokinase: PQ457_01245.
D-Ribose 5-phosphate <=> D-Ribulose 5-phosphate (R01056, EC 5.3.1.6). Catalysed by ribose 5-phosphate isomerase B: rpiB (PQ457_05385).
D-Glyceraldehyde 3-phosphate + Sedoheptulose 7-phosphate <=> D-Erythrose 4-phosphate + D-Fructose 6-phosphate. Sedoheptulose 7-phosphate + D-Glyceraldehyde 3-phosphate <=> D-Erythrose 4-phosphate + D-Fructose 6-phosphate (R08575, EC 2.2.1.2). Catalysed by transaldolase: fsa (PQ457_07340).
D-Fructose 6-phosphate <=> D-Fructose 1,6-bisphosphate. D-Fructose 1,6-bisphosphate + H2O <=> D-Fructose 6-phosphate + Orthophosphate (R00762, EC 3.1.3.11). Catalysed by fructose-1,6-bisphosphatase I: PQ457_20025; fructose-1,6-bisphosphatase II / sedoheptulose-1,7-bisphosphatase: glpX (PQ457_01240).
2-Oxoadipate <=> Glutaryl-CoA. 2-Oxoadipate + CoA + NAD+ <=> Glutaryl-CoA + CO2 + NADH + H+ (R01933, EC 1.2.1.-). Catalysed by dihydrolipoyl dehydrogenase: lpdA; 2-oxoglutarate dehydrogenase E2 component (dihydrolipoamide succinyltransferase): odhB.
Indole <=> L-Tryptophan. L-Serine + Indole <=> L-Tryptophan + H2O (R00674, EC 4.2.1.20). Catalysed by tryptophan synthase alpha chain: trpA; tryptophan synthase beta chain: trpB.
S-Adenosyl-L-methionine <=> S-Adenosylmethioninamine. S-Adenosyl-L-methionine + H+ <=> S-Adenosylmethioninamine + CO2 (R00178, EC 4.1.1.50). Catalysed by S-adenosylmethionine decarboxylase: speD (PQ457_11195).
Urea <=> Urea-1-carboxylate. ATP + Urea + HCO3- <=> ADP + Orthophosphate + Urea-1-carboxylate (R00774, EC 6.3.4.6). Catalysed by urea/guanidine carboxylase: uca (PQ457_21110).
Urea-1-carboxylate <=> CO2. Urea-1-carboxylate + H2O <=> 2 CO2 + 2 Ammonia (R00005, EC 3.5.1.54). Catalysed by allophanate hydrolase: atzF (PQ457_21115).
Agmatine <=> Putrescine. Agmatine + H2O <=> Putrescine + Urea (R01157, EC 3.5.3.11). Catalysed by agmatinase: speB (PQ457_13040).
Agmatine <=> N-Carbamoylputrescine. Agmatine + H2O <=> N-Carbamoylputrescine + Ammonia (R01416, EC 3.5.3.12). Catalysed by agmatine deiminase: PQ457_15635.
Agmatine <=> N1-[(S)-3-amino-3-carboxypropyl]agmatine. N1-[(S)-3-amino-3-carboxypropyl]agmatine + NADP+ + H2O <=> Agmatine + L-Aspartate 4-semialdehyde + NADPH + H+ (R13291, EC 1.5.1.55). Catalysed by carboxyaminopropylagmatine dehydrogenase: PQ457_08685.
Propanoyl-CoA <=> (S)-Methylmalonyl-CoA. ATP + Propanoyl-CoA + HCO3- <=> ADP + Orthophosphate + (S)-Methylmalonyl-CoA (R01859, EC 6.4.1.3). Catalysed by propionyl-CoA carboxylase alpha subunit: PQ457_15465; propionyl-CoA carboxylase beta subunit: PQ457_15445.
Prephenate <=> 3-(4-Hydroxyphenyl)pyruvate. Prephenate + NAD+ <=> 3-(4-Hydroxyphenyl)pyruvate + CO2 + NADH + H+ (R01728, EC 1.3.1.12). Catalysed by cyclohexadieny/prephenate dehydrogenase: PQ457_12575.
Isocitrate <=> Oxalosuccinate. Isocitrate + NADP+ <=> Oxalosuccinate + NADPH + H+ (R01899, EC 1.1.1.42). Catalysed by isocitrate dehydrogenase: PQ457_08630.
Oxalosuccinate <=> 2-Oxoglutarate. Oxalosuccinate <=> 2-Oxoglutarate + CO2 (R00268, EC 1.1.1.42). Catalysed by isocitrate dehydrogenase: PQ457_08630.
(S)-Malate <=> Fumarate. (S)-Malate <=> Fumarate + H2O (R01082, EC 4.2.1.2). Catalysed by fumarate hydratase, class I: PQ457_15990; fumarate hydratase, class II: PQ457_09415.
D-Glucose 1-phosphate <=> alpha-D-Glucose 6-phosphate (R00959, EC 5.4.2.2). Catalysed by phosphoglucomutase: PQ457_03375.
alpha-D-Glucose 6-phosphate <=> beta-D-Glucose 6-phosphate (R02739, EC 5.3.1.9). Catalysed by glucose-6-phosphate isomerase: pgi (PQ457_12175).
beta-D-Glucose 6-phosphate <=> D-Glucono-1,5-lactone 6-phosphate. beta-D-Glucose 6-phosphate + NADP+ <=> D-Glucono-1,5-lactone 6-phosphate + NADPH + H+ (R02736, EC 1.1.1.363, 1.1.1.49). Catalysed by glucose-6-phosphate 1-dehydrogenase: zwf (PQ457_14275).
beta-D-Glucose 6-phosphate <=> D-Glucono-1,5-lactone 6-phosphate. beta-D-Glucose 6-phosphate + NAD+ <=> D-Glucono-1,5-lactone 6-phosphate + NADH + H+ (R10907, EC 1.1.1.363). Catalysed by glucose-6-phosphate 1-dehydrogenase: zwf.
alpha-D-Glucose 6-phosphate <=> beta-D-Fructose 6-phosphate (R02740, EC 5.3.1.9). Catalysed by glucose-6-phosphate isomerase: pgi.
alpha-D-Glucose 6-phosphate <=> D-Fructose 6-phosphate (R13199, EC 5.3.1.9). Catalysed by glucose-6-phosphate isomerase: pgi.
D-Glucose 1-phosphate <=> D-Glucose 6-phosphate (R08639, EC 5.4.2.2). Catalysed by phosphoglucomutase: PQ457_03375.
D-Glucose 6-phosphate <=> D-Fructose 6-phosphate (R00771, EC 5.3.1.9). Catalysed by glucose-6-phosphate isomerase: pgi.
1D-myo-Inositol 3-phosphate <=> myo-Inositol. 1D-myo-Inositol 3-phosphate + H2O <=> myo-Inositol + Orthophosphate (R01187, EC 3.1.3.25). Catalysed by myo-inositol-1(or 4)-monophosphatase: PQ457_06090.
Starch <=> D-Glucose 1-phosphate. Starch + Orthophosphate <=> Amylose + D-Glucose 1-phosphate (R02111, EC 2.4.1.1). Catalysed by glycogen phosphorylase: PQ457_03355.
L-Homoserine <=> O-Succinyl-L-homoserine. Succinyl-CoA + L-Homoserine <=> CoA + O-Succinyl-L-homoserine (R01777, EC 2.3.1.46). Catalysed by homoserine O-acetyltransferase/O-succinyltransferase: PQ457_12565.
Succinate <=> Succinyl-CoA. ATP + Succinate + CoA <=> ADP + Orthophosphate + Succinyl-CoA (R00405, EC 6.2.1.5). Catalysed by succinyl-CoA synthetase alpha subunit: sucD (PQ457_09055); succinyl-CoA synthetase beta subunit: sucC (PQ457_15420).
Succinate <=> Fumarate. Quinone + Succinate <=> Hydroquinone + Fumarate (R02164, EC 1.3.5.1). Catalysed by succinate dehydrogenase flavoprotein subunit: sdhA (PQ457_08855); succinate dehydrogenase iron-sulfur subunit: PQ457_04220; succinate dehydrogenase cytochrome b subunit: sdhC (PQ457_08865); succinate dehydrogenase membrane anchor subunit: sdhD (PQ457_08860).
Succinate <=> Succinyl-CoA. Succinyl-CoA + Acetate <=> Acetyl-CoA + Succinate (R10343, EC 2.8.3.18). Catalysed by succinyl-CoA:acetate CoA-transferase: PQ457_06385.
L-Threonine <=> Glycine. L-Threonine <=> Glycine + Acetaldehyde (R00751, EC 4.1.2.48). Catalysed by threonine aldolase: PQ457_01025.
L-Threonine <=> 2-Oxobutanoate. L-Threonine <=> 2-Oxobutanoate + Ammonia (R00996, EC 4.3.1.19). Catalysed by threonine dehydratase: PQ457_02720.
Links Echinenone and 3'-Hydroxyechinenone. Echinenone + 2 Reduced ferredoxin + H+ + Oxygen <=> 3'-Hydroxyechinenone + 2 Oxidized ferredoxin + H2O (R07561, EC 1.14.15.24). Catalysed by beta-carotene 3-hydroxylase: PQ457_09080.
Links 3'-Hydroxyechinenone and Adonixanthin. 3'-Hydroxyechinenone + 2 Reduced ferredoxin + H+ + Oxygen <=> Adonixanthin + 2 Oxidized ferredoxin + H2O (R07569, EC 1.14.15.24). Catalysed by beta-carotene 3-hydroxylase: PQ457_09080.
Echinenone <=> 3-Hydroxyechinenone. Echinenone + 2 Reduced ferredoxin + H+ + Oxygen <=> 3-Hydroxyechinenone + 2 Oxidized ferredoxin + H2O (R07562, EC 1.14.15.24). Catalysed by beta-carotene 3-hydroxylase: PQ457_09080.
3-Hydroxyechinenone <=> Adonixanthin. 3-Hydroxyechinenone + 2 Reduced ferredoxin + H+ + Oxygen <=> Adonixanthin + 2 Oxidized ferredoxin + H2O (R07570, EC 1.14.15.24). Catalysed by beta-carotene 3-hydroxylase: PQ457_09080.
Fe-coproporphyrin III <=> Coproporphyrin III. Fe-coproporphyrin III + 2 H+ <=> Coproporphyrin III + Fe2+ (R11329, EC 4.99.1.9). Catalysed by protoporphyrin/coproporphyrin ferrochelatase: hemH.
Aminofructose 6-phosphate <=> Iminoerythrose 4-phosphate. Aminofructose 6-phosphate + D-Ribose 5-phosphate <=> Iminoerythrose 4-phosphate + Sedoheptulose 7-phosphate (R06590, EC 2.2.1.1). Catalysed by transketolase: tkt.
AMP <=> ADP. ATP + AMP <=> 2 ADP (R00127, EC 2.7.4.3). Catalysed by adenylate kinase: PQ457_11480.
IMP <=> 1-(5'-Phosphoribosyl)-5-formamido-4-imidazolecarboxamide. IMP + H2O <=> 1-(5'-Phosphoribosyl)-5-formamido-4-imidazolecarboxamide (R01127, EC 3.5.4.10). Catalysed by phosphoribosylaminoimidazolecarboxamide formyltransferase / IMP cyclohydrolase: purH (PQ457_00365).
IMP <=> Xanthosine 5'-phosphate. IMP + NAD+ + H2O <=> Xanthosine 5'-phosphate + NADH + H+ (R01130, EC 1.1.1.205). Catalysed by IMP dehydrogenase: guaB (PQ457_08825).
Xanthosine 5'-phosphate <=> Xanthosine. Xanthosine 5'-phosphate + H2O <=> Xanthosine + Orthophosphate (R02719, EC 3.1.3.5). Catalysed by 5'/3'-nucleotidase: surE (PQ457_12440).
L-Asparagine <=> L-Aspartate. L-Asparagine + H2O <=> L-Aspartate + Ammonia (R00485, EC 3.5.1.1). Catalysed by L-asparaginase: PQ457_06105.
Sulfate <=> Adenylyl sulfate. ATP + Sulfate <=> Diphosphate + Adenylyl sulfate (R00529, EC 2.7.7.4). Catalysed by bifunctional enzyme CysN/CysC: cysN (PQ457_00580); sulfate adenylyltransferase subunit 2: cysD (PQ457_00585).
L-Asparagine <=> L-Aspartate. ATP + L-Aspartate + L-Glutamine + H2O <=> AMP + Diphosphate + L-Asparagine + L-Glutamate (R00578, EC 6.3.5.4). Catalysed by asparagine synthase (glutamine-hydrolysing): PQ457_04200.
Ethanol <=> Acetaldehyde. Ethanol + NAD+ <=> Acetaldehyde + NADH + H+ (R00754, EC 1.1.1.1). Catalysed by S-(hydroxymethyl)glutathione dehydrogenase / alcohol dehydrogenase: PQ457_01840; alcohol dehydrogenase, propanol-preferring: adhP (PQ457_05140), PQ457_06435.
5-Phosphoribosylamine <=> 5-Phospho-alpha-D-ribose 1-diphosphate. 5-Phosphoribosylamine + Diphosphate + L-Glutamate <=> L-Glutamine + 5-Phospho-alpha-D-ribose 1-diphosphate + H2O (R01072, EC 2.4.2.14). Catalysed by amidophosphoribosyltransferase: purF (PQ457_08785).
L-Leucine <=> 4-Methyl-2-oxopentanoate. L-Leucine + 2-Oxoglutarate <=> 4-Methyl-2-oxopentanoate + L-Glutamate (R01090, EC 2.6.1.42). Catalysed by branched-chain amino acid aminotransferase: PQ457_09290.
Butanoyl-CoA <=> Crotonoyl-CoA. Butanoyl-CoA + FAD <=> FADH2 + Crotonoyl-CoA (R01175, EC 1.3.8.7). Catalysed by acyl-CoA dehydrogenase: PQ457_22005.
alpha-D-Glucose <=> beta-D-Glucose (R01602, EC 5.1.3.3). Catalysed by aldose 1-epimerase: PQ457_02020, PQ457_09550, PQ457_09800, PQ457_17415.
Apo-[acyl-carrier protein] <=> Acyl-carrier protein. CoA + Apo-[acyl-carrier protein] <=> Adenosine 3',5'-bisphosphate + Acyl-carrier protein (R01625, EC 2.7.8.7). Catalysed by holo-[acyl-carrier protein] synthase: acpS (PQ457_02110).
N-Acetylornithine <=> N-Acetyl-L-glutamate 5-semialdehyde. N-Acetylornithine + 2-Oxoglutarate <=> N-Acetyl-L-glutamate 5-semialdehyde + L-Glutamate (R02283, EC 2.6.1.11). Catalysed by acetylornithine/N-succinyldiaminopimelate aminotransferase: PQ457_01330.
Prunasin <=> Mandelonitrile. Prunasin + H2O <=> Mandelonitrile + D-Glucose (R02558, EC 3.2.1.21). Catalysed by beta-glucosidase: PQ457_01995, PQ457_15025, PQ457_16905, PQ457_17405, PQ457_21575; beta-glucosidase: PQ457_12760, PQ457_12905.
Prunasin <=> Amygdalin. Prunasin + D-Glucose <=> Amygdalin + H2O (R02985, EC 3.2.1.21). Catalysed by beta-glucosidase: PQ457_01995, PQ457_15025, PQ457_16905, PQ457_17405, PQ457_21575; beta-glucosidase: PQ457_12760, PQ457_12905.
(S)-3-Hydroxybutanoyl-CoA <=> Crotonoyl-CoA. (S)-3-Hydroxybutanoyl-CoA <=> Crotonoyl-CoA + H2O (R03026, EC 4.2.1.17). Catalysed by enoyl-CoA hydratase: PQ457_21780.
(S)-2-Methylbutanoyl-CoA <=> 2-Methylbut-2-enoyl-CoA. (S)-2-Methylbutanoyl-CoA + Acceptor <=> 2-Methylbut-2-enoyl-CoA + Reduced acceptor (R03172, EC 1.3.8.7). Catalysed by acyl-CoA dehydrogenase: PQ457_22005.
Links (S)-2-Methylbutanoyl-CoA and CoA. (S)-2-Methylbutanoyl-CoA + Enzyme N6-(dihydrolipoyl)lysine <=> CoA + [Dihydrolipoyllysine-residue (2-methylpropanoyl)transferase] S-(2-methylbutanoyl)dihydrolipoyllysine (R03174, EC 2.3.1.168). Catalysed by 2-oxoisovalerate dehydrogenase E2 component (dihydrolipoyl transacylase): PQ457_21025.
5-Phosphoribosylamine <=> 5'-Phosphoribosylglycinamide. ATP + 5-Phosphoribosylamine + Glycine <=> ADP + Orthophosphate + 5'-Phosphoribosylglycinamide (R04144, EC 6.3.4.13). Catalysed by phosphoribosylamine---glycine ligase: purD (PQ457_15740).
5'-Phosphoribosylglycinamide <=> 5'-Phosphoribosyl-N-formylglycinamide. 10-Formyltetrahydrofolate + 5'-Phosphoribosylglycinamide <=> Tetrahydrofolate + 5'-Phosphoribosyl-N-formylglycinamide (R04325, EC 2.1.2.2). Catalysed by phosphoribosylglycinamide formyltransferase 1: purN (PQ457_08495).
5'-Phosphoribosyl-N-formylglycinamide <=> 2-(Formamido)-N1-(5'-phosphoribosyl)acetamidine. ATP + 5'-Phosphoribosyl-N-formylglycinamide + L-Glutamine + H2O <=> ADP + Orthophosphate + 2-(Formamido)-N1-(5'-phosphoribosyl)acetamidine + L-Glutamate (R04463, EC 6.3.5.3). Catalysed by phosphoribosylformylglycinamidine synthase subunit PurS: purS (PQ457_08440); phosphoribosylformylglycinamidine synthase subunit PurQ / glutaminase: purQ; phosphoribosylformylglycinamidine synthase subunit PurL: purL (PQ457_05305).
2-(Formamido)-N1-(5'-phosphoribosyl)acetamidine <=> Aminoimidazole ribotide. ATP + 2-(Formamido)-N1-(5'-phosphoribosyl)acetamidine <=> ADP + Orthophosphate + Aminoimidazole ribotide (R04208, EC 6.3.3.1). Catalysed by phosphoribosylformylglycinamidine cyclo-ligase: purM (PQ457_08490).
Aminoimidazole ribotide <=> 5-Carboxyamino-1-(5-phospho-D-ribosyl)imidazole. ATP + Aminoimidazole ribotide + HCO3- <=> ADP + Orthophosphate + 5-Carboxyamino-1-(5-phospho-D-ribosyl)imidazole (R07404, EC 6.3.4.18). Catalysed by 5-(carboxyamino)imidazole ribonucleotide synthase: PQ457_15945.
5-Carboxyamino-1-(5-phospho-D-ribosyl)imidazole <=> 1-(5-Phospho-D-ribosyl)-5-amino-4-imidazolecarboxylate (R07405, EC 5.4.99.18). Catalysed by 5-(carboxyamino)imidazole ribonucleotide mutase: purE (PQ457_15940).
1-(5-Phospho-D-ribosyl)-5-amino-4-imidazolecarboxylate <=> 1-(5'-Phosphoribosyl)-5-amino-4-(N-succinocarboxamide)-imidazole. ATP + 1-(5-Phospho-D-ribosyl)-5-amino-4-imidazolecarboxylate + L-Aspartate <=> ADP + Orthophosphate + 1-(5'-Phosphoribosyl)-5-amino-4-(N-succinocarboxamide)-imidazole (R04591, EC 6.3.2.6). Catalysed by phosphoribosylaminoimidazole-succinocarboxamide synthase: PQ457_08410.
1-(5'-Phosphoribosyl)-5-amino-4-(N-succinocarboxamide)-imidazole <=> 1-(5'-Phosphoribosyl)-5-amino-4-imidazolecarboxamide. 1-(5'-Phosphoribosyl)-5-amino-4-(N-succinocarboxamide)-imidazole <=> Fumarate + 1-(5'-Phosphoribosyl)-5-amino-4-imidazolecarboxamide (R04559, EC 4.3.2.2). Catalysed by adenylosuccinate lyase: purB (PQ457_10685).
1-(5'-Phosphoribosyl)-5-amino-4-imidazolecarboxamide <=> 1-(5'-Phosphoribosyl)-5-formamido-4-imidazolecarboxamide. 10-Formyltetrahydrofolate + 1-(5'-Phosphoribosyl)-5-amino-4-imidazolecarboxamide <=> Tetrahydrofolate + 1-(5'-Phosphoribosyl)-5-formamido-4-imidazolecarboxamide (R04560, EC 2.1.2.3). Catalysed by phosphoribosylaminoimidazolecarboxamide formyltransferase / IMP cyclohydrolase: purH.
(2S,3S)-3-Hydroxy-2-methylbutanoyl-CoA <=> 2-Methylbut-2-enoyl-CoA. (2S,3S)-3-Hydroxy-2-methylbutanoyl-CoA <=> 2-Methylbut-2-enoyl-CoA + H2O (R04204, EC 4.2.1.17). Catalysed by enoyl-CoA hydratase: PQ457_21780.
2-Octaprenyl-6-methoxy-1,4-benzoquinone <=> 2-Octaprenyl-3-methyl-6-methoxy-1,4-benzoquinone. 2-Octaprenyl-6-methoxy-1,4-benzoquinone + S-Adenosyl-L-methionine <=> 2-Octaprenyl-3-methyl-6-methoxy-1,4-benzoquinone + S-Adenosyl-L-homocysteine (R04990). Catalysed by demethylmenaquinone methyltransferase / 2-methoxy-6-polyprenyl-1,4-benzoquinol methylase: PQ457_02525.
Ethanol <=> Acetaldehyde. Ethanol + 2 Ferricytochrome c <=> 2 Ferrocytochrome c + Acetaldehyde + 2 H+ (R05198, EC 1.1.2.8). Catalysed by alcohol dehydrogenase (cytochrome c): PQ457_13930.
2-Octaprenyl-3-methyl-5-hydroxy-6-methoxy-1,4-benzoquinone <=> Ubiquinone-8. 2-Octaprenyl-3-methyl-5-hydroxy-6-methoxy-1,4-benzoquinone + S-Adenosyl-L-methionine <=> Ubiquinone-8 + S-Adenosyl-L-homocysteine (R05614, EC 2.1.1.64). Catalysed by 2-polyprenyl-6-hydroxyphenyl methylase / 3-demethylubiquinone-9 3-methyltransferase: ubiG.
Diplopterol <=> Squalene. Squalene + H2O <=> Diplopterol (R07323, EC 4.2.1.129). Catalysed by squalene-hopene/tetraprenyl-beta-curcumene cyclase: shc (PQ457_14470).
UDP-glucose <=> D-Glucose 1-phosphate. UTP + D-Glucose 1-phosphate <=> Diphosphate + UDP-glucose (R00289, EC 2.7.7.9). Catalysed by UTP--glucose-1-phosphate uridylyltransferase: galU (PQ457_15375).
D-Fructose <=> D-Fructose 6-phosphate. ATP + D-Fructose <=> ADP + D-Fructose 6-phosphate (R00760, EC 2.7.1.4). Catalysed by fructokinase: PQ457_09585, PQ457_17715.
Sucrose <=> D-Fructose. Sucrose + H2O <=> D-Fructose + D-Glucose (R00801, EC 3.2.1.20). Catalysed by alpha-glucosidase: PQ457_03060, PQ457_03065, PQ457_03350, PQ457_20380, PQ457_21405.
UDP-glucose <=> alpha,alpha'-Trehalose 6-phosphate. UDP-glucose + alpha-D-Glucose 6-phosphate <=> UDP + alpha,alpha'-Trehalose 6-phosphate (R02737, EC 2.4.1.15). Catalysed by trehalose 6-phosphate synthase: PQ457_09435.
alpha,alpha'-Trehalose 6-phosphate <=> alpha,alpha-Trehalose. alpha,alpha'-Trehalose 6-phosphate + H2O <=> alpha,alpha-Trehalose + Orthophosphate (R02778, EC 3.1.3.12). Catalysed by trehalose 6-phosphate phosphatase: otsB (PQ457_09425).
(S)-3-Methyl-2-oxopentanoic acid + Enzyme N6-(lipoyl)lysine <=> [Dihydrolipoyllysine-residue (2-methylpropanoyl)transferase] S-(2-methylbutanoyl)dihydrolipoyllysine + CO2 (R04225, EC 1.2.4.4). Catalysed by 2-oxoisovalerate dehydrogenase E1 component subunit alpha: PQ457_21035; 2-oxoisovalerate dehydrogenase E1 component subunit beta: PQ457_21030.
Prephytoene diphosphate <=> all-trans-Phytoene + Diphosphate (R07270, EC 2.5.1.32). Catalysed by 15-cis-phytoene synthase: PQ457_03660.
Enzyme N6-(dihydrolipoyl)lysine + NAD+ <=> Enzyme N6-(lipoyl)lysine + NADH + H+ (R07618, EC 1.8.1.4). Catalysed by dihydrolipoyl dehydrogenase: lpdA.

## Other genes on the map
ppdK (PQ457_05575): pyruvate, phosphate dikinase [K01006; EC 2.7.9.1]
plsX (PQ457_07395): phosphate acyltransferase PlsX [K03621; EC 2.3.1.274]
aguB (PQ457_02955): N-carbamoylputrescine amidase [K12251; EC 3.5.1.53]

## Modules complete in this genome
Valine/isoleucine biosynthesis, pyruvate => valine / 2-oxobutanoate => isoleucine (M00019)
Cysteine biosynthesis, serine => cysteine (M00021)
Shikimate pathway, phosphoenolpyruvate + erythrose-4P => chorismate (M00022)
Tryptophan biosynthesis, chorismate => tryptophan (M00023)
Phenylalanine biosynthesis, chorismate => phenylpyruvate => phenylalanine (M00024)
Histidine biosynthesis, PRPP => histidine (M00026)
Tyrosine biosynthesis, chorismate => arogenate => tyrosine (M00040)
Glyoxylate cycle (M00012)
Threonine biosynthesis, aspartate => homoserine => threonine (M00018)
Lycopene biosynthesis, geranylgeranyl-PP => lycopene (M00097)
Leucine biosynthesis, 2-oxoisovalerate => 2-oxoisocaproate (M00432)
dTDP-L-Rha biosynthesis, Glc-1P => dTDP-L-Rha (M00793)

## Related pathways
Glycolysis / Gluconeogenesis; Citrate cycle (TCA cycle); Pentose phosphate pathway; Ascorbate and aldarate metabolism; Ubiquinone and other terpenoid-quinone biosynthesis; Arginine biosynthesis; Purine metabolism; Alanine, aspartate and glutamate metabolism; Glycine, serine and threonine metabolism; Monobactam biosynthesis; Cysteine and methionine metabolism; Valine, leucine and isoleucine degradation; Valine, leucine and isoleucine biosynthesis; Lysine biosynthesis; Carbapenem biosynthesis; Histidine metabolism; Tryptophan metabolism; Phenylalanine, tyrosine and tryptophan biosynthesis; Novobiocin biosynthesis; Phenazine biosynthesis; Cyanoamino acid metabolism; Starch and sucrose metabolism; Streptomycin biosynthesis; Polyketide sugar unit biosynthesis; Acarbose and validamycin biosynthesis; Glycerophospholipid metabolism; alpha-Linolenic acid metabolism; Glyoxylate and dicarboxylate metabolism; Butanoate metabolism; Riboflavin metabolism; Pantothenate and CoA biosynthesis; Porphyrin metabolism; Terpenoid backbone biosynthesis; Carotenoid biosynthesis; Sesquiterpenoid and triterpenoid biosynthesis; Biosynthesis of various alkaloids; Biosynthesis of various plant secondary metabolites; Biosynthesis of vancomycin group antibiotics
